AGORA2 Mogibacterium sp CM50: Aminosugar metabolism
Organism: Mogibacterium sp CM50
7 reactions and 5 genes.
Reactions are grouped by the subsystem they have in other AGORA2 strains.

1. Glutamine-Fructose-6-Phosphate Transaminase, EC 2.6.1.16
   D-Fructose 6-phosphate + L-glutamine => D-Glucosamine 6-phosphate + L-glutamate  (cytoplasm)
   Genes: HMPREF1152_RS07280

2. UDP-N-Acetylglucosamine Diphosphorylase, EC 2.7.7.23
   N-Acetyl-D-glucosamine 1-phosphate + H+ + UTP => Diphosphate + UDP-N-acetyl-alpha-D-glucosamine(2-)  (cytoplasm)
   Genes: HMPREF1152_RS02385 and HMPREF1152_RS02385

3. UDP-N-acetylglucosamine 2-epimerase, EC 5.1.3.14
   UDP-N-acetyl-alpha-D-glucosamine(2-) <=> UDP-N-acetyl-D-mannosamine  (cytoplasm)
   Genes: HMPREF1152_RS01580

4. beta-1,4-N-acetylmannosaminyltransferase, EC 2.4.1.187
   UDP-N-acetyl-D-mannosamine + Undecaprenyl diphospho N-acetyl-glucosamine <=> N-Acetyl-beta-D-mannosaminyl-1,4-N-acetyl-D- glucosaminyldiphosphoundecaprenol + H+ + UDP  (cytoplasm)

5. UDP-N-acetyl-D-glucosamine 2-epimerase (Hydrolysis), EC 3.2.1.183, 5.1.3.14, 5.1.3.7
   H2O + UDP-N-acetyl-alpha-D-glucosamine(2-) <=> N-acetyl-D-mannosamine + H+ + UDP  (cytoplasm)
   Genes: HMPREF1152_RS01580

6. UDP-N-Acetylglucosamine 4-Epimerase, EC 5.1.3.7
   UDP-N-acetyl-alpha-D-glucosamine(2-) <=> UDP-N-acetyl-D-galactosamine(2-)  (cytoplasm)
   Genes: HMPREF1152_RS05805

7. UDP-N-acetylglucosamine 1-carboxyvinyltransferase (EC 2.5.1.7)
   Phosphoenolpyruvate + UDP-N-acetyl-alpha-D-glucosamine(2-) <=> phosphate + UDP-N-acetyl-3-O-(1-carboxyvinyl)-D-glucosamine  (cytoplasm)
   Genes: HMPREF1152_RS02740